Glycolysis / Gluconeogenesis in an organism or community that the file does not name
Subsystem of SRR9219937.asm1 (Gibbons-Lab/2021_microbiome_course_data), a genome-scale metabolic model of an organism or community that the file does not name. It holds 32 reactions and 60 genes.
The model file names no subsystems; reactions are grouped by the subsystem or pathway that their identifiers have in BiGG, VMH, KEGG or MetaCyc, so a group may be only a fragment of its pathway.

- H2O + Salicin 6-phosphate <-> 2-(Hydroxymethyl)phenol + D-Glucose 6-phosphate in the cytosol. 6-phospho-beta-glucosidase (EC 3.2.1.86), encoded by k141_194_38. MetaNetX MNXR95104.
- D-Glucose 6-phosphate + H2O -> D-Glucose + Phosphate in the cytosol. Glucose-6-phosphate phosphatase (EC 3.1.3.58, 3.1.3.9), encoded by k141_112_39 or k141_176_83 or k141_83_58. Rhea 16689, 16690; KEGG R00303; MetaNetX MNXR99912.
- Alpha D-glucose <-> D-Glucose in the cytosol. GalMr_2, no gene assigned.
- ATP + D-Glucose -> ADP + D-Glucose 6-phosphate + H+ in the cytosol. Hexokinase (D-glucose:ATP) (EC 2.7.1.1, 2.7.1.2), encoded by k141_167_9 or k141_176_5 or k141_84_22. Rhea 17825, 17826; KEGG R00299; MetaNetX MNXR100612.
- D-Glucose 6-phosphate <-> D-Fructose 6-phosphate in the cytosol. Glucose-6-phosphate isomerase (EC 5.3.1.9), encoded by k141_216_102. MetaNetX MNXR102535.
- D-Fructose 6-phosphate <-> Dihydroxyacetone + Glyceraldehyde 3-phosphate in the cytosol. Fructose 6-phosphate aldolase (EC 4.1.2), encoded by k141_112_36 or k141_1_96. Rhea 28002, 28003; MetaNetX MNXR99075.
- D-Fructose 1,6-bisphosphate <-> Dihydroxyacetone phosphate + Glyceraldehyde 3-phosphate in the cytosol. Fructose-bisphosphate aldolase (EC 4.1.2.13), encoded by k141_141_67 or k141_180_24 or k141_194_63 or k141_214_50 or k141_214_51. Rhea 14729, 14730; KEGG R01068; MetaNetX MNXR99459.
- Dihydroxyacetone phosphate <-> Glyceraldehyde 3-phosphate in the cytosol. Triose-phosphate isomerase (EC 5.3.1.1), encoded by k141_194_64 or k141_1_69. Rhea 18585, 18586; KEGG R01015; MetaNetX MNXR104918.
- Glyceraldehyde 3-phosphate + Nicotinamide adenine dinucleotide + Phosphate <-> 3-Phospho-D-glyceroyl phosphate + H+ + Nicotinamide adenine dinucleotide - reduced in the cytosol. Glyceraldehyde-3-phosphate dehydrogenase (EC 1.2.1.12, 1.2.1.59), encoded by k141_180_18 or k141_194_65 or k141_220_9. Rhea 10300, 10301; KEGG R01061; MetaNetX MNXR100040.
- 3-Phospho-D-glyceroyl phosphate + H+ + Nicotinamide adenine dinucleotide phosphate - reduced -> Glyceraldehyde 3-phosphate + Nicotinamide adenine dinucleotide phosphate + Phosphate in the cytosol. Glyceraldehyde-3-phosphate dehydrogenase (NAD(P)+) (phosphorylating) (EC 1.2.1.13, 1.2.1.59), encoded by k141_194_65. Rhea 10296, 10297; KEGG R01063; MetaNetX MNXR100041.
- Glyceraldehyde 3-phosphate + H2O + Nicotinamide adenine dinucleotide phosphate -> 3-Phospho-D-glycerate + 2 H+ + Nicotinamide adenine dinucleotide phosphate - reduced in the cytosol. GD3P2, encoded by k141_15_22.
- 3-Phospho-D-glycerate + ATP <-> 3-Phospho-D-glyceroyl phosphate + ADP in the cytosol. Phosphoglycerate kinase (EC 2.7.2.3), encoded by k141_194_64. Rhea 14801, 14802; KEGG R01512; MetaNetX MNXR102538.
- D-Glycerate 2-phosphate <-> 3-Phospho-D-glycerate in the cytosol. Phosphoglycerate mutase (EC 5.4.2.1, 5.4.2.11, 5.4.2.12), encoded by k141_196_60 or k141_77_45 or k141_97_19. Rhea 15901, 15902; KEGG R01518; MetaNetX MNXR102547.
- Beta D glucose 6 phosphate <-> D-Fructose 6-phosphate in the cytosol. Glucose 6 phosphate isomerase (EC 5.3.1.9), encoded by k141_216_102. KEGG R03321; MetaNetX MNXR99910.
- ATP + D-Fructose 6-phosphate -> ADP + D-Fructose 1,6-bisphosphate + H+ in the cytosol. Phosphofructokinase (EC 2.7.1.11), encoded by k141_180_74 or k141_1_66 or (k141_180_74 and k141_1_66). Rhea 16109, 16110; MetaNetX MNXR102507.
- D-Fructose 1,6-bisphosphate + H2O -> D-Fructose 6-phosphate + Phosphate in the cytosol. Fructose-bisphosphatase (EC 3.1.3.11), encoded by k141_106_101 or k141_106_114 or k141_194_73 or k141_19_19 or k141_1_75 or k141_206_17. Rhea 11064, 11065; MetaNetX MNXR99465.
- Alpha-D-glucose 6 phosphate <-> D-Fructose 6-phosphate in the cytosol. Glucose-6-phosphateisomerase,glycosome, encoded by k141_216_102.
- Ethanol + Nicotinamide adenine dinucleotide phosphate <-> Acetaldehyde + H+ + Nicotinamide adenine dinucleotide phosphate - reduced in the cytosol. Alcohol dehydrogenase (ethanol, NADP) (EC 1.1.1.1, 1.1.1.184, 1.1.1.2, 1.1.1.21, 1.1.1.71), encoded by k141_136_17 or k141_156_73 or k141_18_28 or k141_59_162. KEGG R00746; MetaNetX MNXR95726.
- D-Glycerate 2-phosphate <-> H2O + Phosphoenolpyruvate in the cytosol. Enolase (EC 4.2.1.11), encoded by k141_217_73. Rhea 10164, 10165; KEGG R00658; MetaNetX MNXR97932.
- ADP + H+ + Phosphoenolpyruvate -> ATP + Pyruvate in the cytosol. Pyruvate kinase (EC 2.7.1.40), encoded by k141_180_122 or k141_232_59 or k141_84_46. Rhea 18157, 18158; KEGG R00200; MetaNetX MNXR103371.
- L-Lactate + Nicotinamide adenine dinucleotide <-> H+ + Nicotinamide adenine dinucleotide - reduced + Pyruvate in the cytosol. L-lactate dehydrogenase (EC 1.1.1.27), encoded by k141_167_23 or k141_97_12. Rhea 23444, 23445; KEGG R00703; MetaNetX MNXR101040.
- Coenzyme A + Nicotinamide adenine dinucleotide + Pyruvate -> Acetyl-CoA + CO2 + Nicotinamide adenine dinucleotide - reduced in the cytosol. Pyruvate dehydrogenase (EC 1.2.1.51, 1.2.4.1, 1.8.1.4, 2.3.1.12), encoded by k141_196_179 or (k141_196_177 and k141_77_23) or (k141_196_178 and k141_196_179) or (k141_196_178 and k141_79_13) or (k141_196_177 and k141_196_178 and k141_196_179) or (k141_196_177 and k141_77_23 and k141_79_13). Rhea 28042, 28043; KEGG R00209; MetaNetX MNXR102425.
- Coenzyme A + 2 Oxidized ferredoxin + Pyruvate -> Acetyl-CoA + CO2 + 2 Reduced ferredoxin + H+ in the cytosol. Pyruvate-ferredoxin oxidoreductase (EC 1.2.7.1, 1.2.7.11), encoded by k141_207_8. KEGG R01196; MetaNetX MNXR103066.
- ATP + H2O + Pyruvate -> AMP + 2 H+ + Phosphoenolpyruvate + Phosphate in the cytosol. Phosphoenolpyruvate synthase (EC 2.7.9.2), encoded by k141_180_95. Rhea 11364, 11365; KEGG R00199; MetaNetX MNXR103140.
- D-Glucose 1-phosphate + H2O -> D-Glucose + Phosphate in the cytosol. Glucose-1-phosphatase (EC 3.1.3.10), encoded by k141_176_83 or k141_19_19 or k141_1_32. Rhea 19933, 19934; KEGG R00304; MetaNetX MNXR99844.
- D-Glucose 1-phosphate + H2O -> D-Glucose + Phosphate in the periplasm. Glucose-1-phosphatase (EC 3.1.3.10), encoded by k141_15_10 or k141_59_112. Rhea 19933, 19934; KEGG R00304; MetaNetX MNXR99844.
- Dihydrolipolprotein H2S2X + Nicotinamide adenine dinucleotide -> H+ + Lipoylprotein S2X + Nicotinamide adenine dinucleotide - reduced in the cytosol. Glycine-cleavage complex (EC 1.8.1.4), encoded by k141_196_179 or k141_79_13 or (k141_196_179 and k141_1_112) or (k141_194_40 and k141_194_41 and k141_196_179). KEGG R03815; MetaNetX MNXR100069.
- ATP + D-Glucose 1-phosphate + H+ -> ADPglucose + Diphosphate in the cytosol. Glucose-1-phosphate adenylyltransferase (EC 2.7.7.27), encoded by k141_135_20 or k141_229_52. Rhea 12120, 12121; KEGG R00948; MetaNetX MNXR100243.
- ATP + Alpha D-glucose -> ADP + Alpha-D-glucose 6 phosphate + H+ in the cytosol. Glucokinase/hexokinase (glc-A), encoded by k141_84_22.
- GTP + Oxaloacetate -> CO2 + GDP + Phosphoenolpyruvate in the cytosol. Phosphoenolpyruvate carboxykinase (GTP) (EC 4.1.1.32), encoded by k141_53_25. Rhea 10388, 10389; KEGG R00431; MetaNetX MNXR102487.
- Glycogen C6H10O5 -> Branching glycogen in the cytosol. 1,4-alpha-glucan branching enzyme (glycogen -> bglycogen) (EC 2.4.1.18), encoded by k141_229_50. MetaNetX MNXR100155.
- Branching glycogen -> Glycogen C6H10O5 in the cytosol. Glycogen debranching enzyme (bglycogen -> glycogen) (EC 2.4.1.18), encoded by k141_229_51. MetaNetX MNXR100155.